One subsystem of Pseudomonas_aeruginosa_H5708_SEED_model (liaochen1988/Source_code_for_Pseudomonas_Metabolomics_Paper), a genome-scale metabolic model of Pseudomonas aeruginosa: 10 reactions and 9 genes.
The model file names no subsystems; reactions are grouped by the subsystem or pathway that their identifiers have in BiGG, VMH, KEGG or MetaCyc, so a group may be only a fragment of its pathway.

1. 5-Hydroxykynurenamine decarboxy-lyase, EC 4.1.1.28
   CO2 + 5-Hydroxykynurenamine <-> H+ + 5-Hydroxykynurenine  (cytosol_0)
   Genes: fig|287.6619.peg.1315

2. 3-Hydroxy-L-kynurenine hydrolase, EC 3.7.1.3
   H2O + 3-Hydroxy-L-kynurenine -> L-Alanine + H+ + 3-Hydroxyanthranilate  (cytosol_0)
   Genes: fig|287.6619.peg.3092

3. L-Tryptophan decarboxy-lyase, EC 4.1.1.105, 4.1.1.28
   L-Tryptophan + H+ -> CO2 + Tryptamine  (cytosol_0)
   Genes: fig|287.6619.peg.1315

4. rxn03366, EC 1.2.1.-
   H2O + NADP + 5-(2'-Formylethyl)-4,6-dihydroxypicolinate <-> NADPH + 2 H+ + 5-(2'-Carboxyethyl)-4,6-dihydroxypicolinate  (cytosol_0)
   Genes: fig|287.6619.peg.1875

5. rxn03365, EC 1.2.1.-
   H2O + NAD + 5-(2'-Formylethyl)-4,6-dihydroxypicolinate <-> NADH + 2 H+ + 5-(2'-Carboxyethyl)-4,6-dihydroxypicolinate  (cytosol_0)
   Genes: fig|287.6619.peg.1875

6. 2 oxoadipate dehydrogenase complex, EC 1.2.4.2, 1.8.1.4, 2.3.1.61
   NAD + CoA + H+ + 2-Oxoadipate <-> NADH + CO2 + Glutaryl-CoA  (cytosol_0)
   Genes: fig|287.6619.peg.5638

7. 5-Hydroxy-L-tryptophan decarboxy-lyase, EC 4.1.1.28
   H+ + 5-Hydroxy-L-tryptophan <-> CO2 + Serotonin  (cytosol_0)
   Genes: fig|287.6619.peg.1315

8. Indole-3-acetamide amidohydrolase, EC 3.5.1.4
   H2O + Indole-3-acetamide -> NH3 + Indoleacetate  (cytosol_0)
   Genes: fig|287.6619.peg.1199 or fig|287.6619.peg.1404 or fig|287.6619.peg.1622

9. L-tryptophan:oxygen 2,3-oxidoreductase (decyclizing), EC 1.13.11.11, 1.13.11.52
   O2 + L-Tryptophan -> N-Formylkynurenine  (cytosol_0)
   Genes: fig|287.6619.peg.2482 or fig|287.6619.peg.2482

10. N-Formyl-L-kynurenine amidohydrolase, EC 3.5.1.9
   H2O + N-Formylkynurenine <-> Formate + H+ + L-Kynurenine  (cytosol_0)
   Genes: fig|287.6619.peg.3091

Genes: fig|287.6619.peg.1315, fig|287.6619.peg.3092, fig|287.6619.peg.1875, fig|287.6619.peg.5638, fig|287.6619.peg.3091, fig|287.6619.peg.1199, fig|287.6619.peg.1404, fig|287.6619.peg.1622, fig|287.6619.peg.2482

Subsystem: Tryptophan metabolism